N-Glycan biosynthesis in an organism or community that the file does not name
Subsystem of iRhto1108C (ranaabarghout/kinGEMs), a genome-scale metabolic model of an organism or community that the file does not name. It holds 20 reactions and 16 genes.
The model file names no subsystems; reactions are grouped by the subsystem or pathway that their identifiers have in BiGG, VMH, KEGG or MetaCyc, so a group may be only a fragment of its pathway.

- Dolichyl diphosphate + H2O <=> dolichyl phosphate + H+ + phosphate in the cytoplasm. dolichyl diphosphate phosphatase (EC 3.6.1.43), encoded by CAX4 [rt5681]. KEGG R01004.
- dolichyl phosphate [cytoplasm] + GDP-alpha-D-mannose [cytoplasm] => dolichyl D-mannosyl phosphate [endoplasmic reticulum] + GDP [cytoplasm]. dolichyl-phosphate D-mannosyltransferase (EC 2.4.1.83), encoded by DPM1 [rt5116]. KEGG R01009.
- (GlcNAc)2 (Man)5 (PP-Dol)1 + dolichyl D-mannosyl phosphate <=> (GlcNAc)2 (Man)6 (PP-Dol)1 + dolichyl phosphate + H+ in the endoplasmic reticulum. N-glycan synthesis, step 8 (ALG3) (EC 2.4.1.258), encoded by ALG3 [rt5214]. KEGG R06258.
- (GlcNAc)2 (Man)6 (PP-Dol)1 + dolichyl D-mannosyl phosphate <=> (GlcNAc)2 (Man)7 (PP-Dol)1 + dolichyl phosphate + H+ in the endoplasmic reticulum. N-glycan synthesis, step 9 (ALG9) (EC 2.4.1.259), encoded by ALG9 [rt0671]. KEGG R06259.
- (GlcNAc)2 (Man)7 (PP-Dol)1 + dolichyl D-mannosyl phosphate <=> (GlcNAc)2 (Man)8 (PP-Dol)1 + dolichyl phosphate + H+ in the endoplasmic reticulum. N-glycan synthesis, step 10 (ALG12) (EC 2.4.1.260), encoded by ALG12 [rt2904]. KEGG R06260.
- (GlcNAc)2 (Man)8 (PP-Dol)1 + dolichyl D-mannosyl phosphate <=> (GlcNAc)2 (Man)9 (PP-Dol)1 + dolichyl phosphate + H+ in the endoplasmic reticulum. N-glycan synthesis, step 11 (ALG9) (EC 2.4.1.261), encoded by ALG9 [rt0671]. KEGG R06261.
- (GlcNAc)2 (Man)9 (PP-Dol)1 + Dolichyl beta-D-glucosyl phosphate <=> (Glc)1 (GlcNAc)2 (Man)9 (PP-Dol)1 + dolichyl phosphate + H+ in the endoplasmic reticulum. N-glycan synthesis, step 12 (ALG6) (EC 2.4.1.267), encoded by ALG6 [rt2573]. KEGG R06262.
- (Glc)1 (GlcNAc)2 (Man)9 (PP-Dol)1 + Dolichyl beta-D-glucosyl phosphate <=> (Glc)2 (GlcNAc)2 (Man)9 (PP-Dol)1 + dolichyl phosphate + H+ in the endoplasmic reticulum. N-glycan synthesis, step 13 (ALG8) (EC 2.4.1.265), encoded by ALG8 [rt6611]. KEGG R06263.
- (Glc)2 (GlcNAc)2 (Man)9 (PP-Dol)1 + Dolichyl beta-D-glucosyl phosphate <=> (Glc)3 (GlcNAc)2 (Man)9 (PP-Dol)1 + dolichyl phosphate + H+ in the endoplasmic reticulum. N-glycan synthesis, step 14 (ALG10) (EC 2.4.1.256), encoded by DIE2 [rt2972]. KEGG R06264.
- (Glc)3 (GlcNAc)2 (Man)9 (PP-Dol)1 <=> (Glc)3 (GlcNAc)2 (Man)9 (Asn)1 + Dolichyl diphosphate + H+ in the endoplasmic reticulum. N-glycan synthesis, step 15 (STT) (EC 2.4.99.18), encoded by STT3 [rt3790]. KEGG R05976.
- (Glc)3 (GlcNAc)2 (Man)9 (Asn)1 + H2O <=> (Glc)2 (GlcNAc)2 (Man)9 (Asn)1 + D-glucose in the endoplasmic reticulum. N-glycan synthesis, step 16 (GCS1) (EC 3.2.1.106), encoded by CWH41 [rt1613]. KEGG R05979.
- (Glc)2 (GlcNAc)2 (Man)9 (Asn)1 + H2O <=> (Glc)1 (GlcNAc)2 (Man)9 (Asn)1 + D-glucose in the endoplasmic reticulum. N-glycan synthesis, step 17 (GANAB) (EC 3.2.1.207), encoded by ROT2 [rt1802]. KEGG R05980.
- (Glc)1 (GlcNAc)2 (Man)9 (Asn)1 + H2O <=> (GlcNAc)2 (Man)9 (Asn)1 + D-glucose in the endoplasmic reticulum. N-glycan synthesis, step 18 (GANAB) (EC 3.2.1.207), encoded by ROT2 [rt1802]. KEGG R05981.
- dolichyl phosphate + UDP-D-glucose <=> Dolichyl beta-D-glucosyl phosphate + UDP in the cytoplasm. dolichyl-phosphate glucosetransferase, encoded by ALG5 [rt3441]. KEGG R01005.
- dolichyl phosphate + UDP-N-acetyl-alpha-D-glucosamine => (GlcNAc)1 (PP-Dol)1 + UMP in the cytoplasm. N-glycan synthesis, step 1 (ALG7) (EC 2.7.8.15), encoded by ALG7 [rt2834]. KEGG R05969.
- (GlcNAc)2 (PP-Dol)1 + GDP-alpha-D-mannose <=> (GlcNAc)2 (Man)1 (PP-Dol)1 + GDP + H+ in the cytoplasm. N-glycan synthesis, step 3 (ALG1) (EC 2.4.1.142), encoded by ALG1 [rt6298]. KEGG R05972.
- (GlcNAc)2 (Man)1 (PP-Dol)1 + GDP-alpha-D-mannose <=> (GlcNAc)2 (Man)2 (PP-Dol)1 + GDP + H+ in the cytoplasm. N-glycan synthesis, step 4 (ALG2) (EC 2.4.1.132), encoded by ALG2 [rt1727]. KEGG R05973.
- (GlcNAc)2 (Man)2 (PP-Dol)1 + GDP-alpha-D-mannose <=> (GlcNAc)2 (Man)3 (PP-Dol)1 + GDP + H+ in the cytoplasm. N-glycan synthesis, step 4 (ALG2) (EC 2.4.1.257), encoded by ALG2 [rt1727]. KEGG R06238.
- (GlcNAc)2 (Man)3 (PP-Dol)1 + GDP-alpha-D-mannose <=> (GlcNAc)2 (Man)4 (PP-Dol)1 + GDP + H+ in the cytoplasm. N-glycan synthesis, step 6 (ALG11) (EC 2.4.1.131), encoded by ALG11 [rt1577]. KEGG R06127.
- (GlcNAc)2 (Man)4 (PP-Dol)1 + GDP-alpha-D-mannose <=> (GlcNAc)2 (Man)5 (PP-Dol)1 + GDP + H+ in the cytoplasm. N-glycan synthesis, step 7 (ALG11) (EC 2.4.1.131), encoded by ALG11 [rt1577]. KEGG R06128.